# Fatty acid metabolism - Sitophilus oryzae (rice weevil)
KEGG pathway soy01212
Organism: Sitophilus oryzae (rice weevil) (Eukaryotes > Animals > Insects > Coleoptera)
Derived from the reference map by orthology, which does not show that the pathway is active here.
Class: Pathway map

## Fatty acid biosynthesis, elongation (module M00083, complete in this genome)
Step 1: Acetyl-[acyl-carrier protein] + Malonyl-[acyl-carrier protein] => Acetoacetyl-[acp]. Acetyl-[acyl-carrier protein] + Malonyl-[acyl-carrier protein] <=> Acetoacetyl-[acp] + CO2 + Acyl-carrier protein (R04355, EC 2.3.1.179, 2.3.1.85). Catalysed by fatty acid synthase, animal type: 115874547, 115876592, 115876924, 115876927, 115876930, 115876931, FASN1 (115883152), 115886869, 115887549, 115887569; 3-oxoacyl-[acyl-carrier-protein] synthase II: 115877445.
Step 2: Acetoacetyl-[acp] => (3R)-3-Hydroxybutanoyl-[acyl-carrier protein]. (3R)-3-Hydroxybutanoyl-[acyl-carrier protein] + NADP+ <=> Acetoacetyl-[acp] + NADPH + H+ (R04533, EC 2.3.1.85). Catalysed by fatty acid synthase, animal type: 115874547, 115876592, 115876924, 115876927, 115876930, 115876931, FASN1, 115886869, 115887549, 115887569.
Step 3: (3R)-3-Hydroxybutanoyl-[acyl-carrier protein] => But-2-enoyl-[acyl-carrier protein]. (3R)-3-Hydroxybutanoyl-[acyl-carrier protein] <=> But-2-enoyl-[acyl-carrier protein] + H2O (R04428, EC 2.3.1.85, 4.2.1.-). Catalysed by fatty acid synthase, animal type: 115874547, 115876592, 115876924, 115876927, 115876930, 115876931, FASN1, 115886869, 115887549, 115887569; 3-hydroxyacyl-thioester dehydratase, animal type: 115881552.
Step 4: But-2-enoyl-[acyl-carrier protein] => Butyryl-[acp]. Butyryl-[acp] + NADP+ <=> But-2-enoyl-[acyl-carrier protein] + NADPH + H+ (R04430, EC 2.3.1.85, 1.3.1.-). Catalysed by fatty acid synthase, animal type: 115874547, 115876592, 115876924, 115876927, 115876930, 115876931, FASN1, 115886869, 115887549, 115887569; mitochondrial enoyl-[acyl-carrier protein] reductase / trans-2-enoyl-CoA reductase: 115878570.
Step 5: Butyryl-[acp] + Malonyl-[acyl-carrier protein] => 3-Oxohexanoyl-[acp]. Butyryl-[acp] + Malonyl-[acyl-carrier protein] <=> 3-Oxohexanoyl-[acp] + CO2 + Acyl-carrier protein (R04952, EC 2.3.1.179, 2.3.1.85). Catalysed by fatty acid synthase, animal type: 115874547, 115876592, 115876924, 115876927, 115876930, 115876931, FASN1, 115886869, 115887549, 115887569; 3-oxoacyl-[acyl-carrier-protein] synthase II: 115877445.
Step 6: 3-Oxohexanoyl-[acp] => (3R)-3-Hydroxyhexanoyl-[acyl-carrier protein]. (3R)-3-Hydroxyhexanoyl-[acyl-carrier protein] + NADP+ <=> 3-Oxohexanoyl-[acp] + NADPH + H+ (R04953, EC 2.3.1.85). Catalysed by fatty acid synthase, animal type: 115874547, 115876592, 115876924, 115876927, 115876930, 115876931, FASN1, 115886869, 115887549, 115887569.
Step 7: (3R)-3-Hydroxyhexanoyl-[acyl-carrier protein] => trans-Hex-2-enoyl-[acp]. (3R)-3-Hydroxyhexanoyl-[acyl-carrier protein] <=> trans-Hex-2-enoyl-[acp] + H2O (R04954, EC 2.3.1.85, 4.2.1.-). Catalysed by fatty acid synthase, animal type: 115874547, 115876592, 115876924, 115876927, 115876930, 115876931, FASN1, 115886869, 115887549, 115887569; 3-hydroxyacyl-thioester dehydratase, animal type: 115881552.
Step 8: trans-Hex-2-enoyl-[acp] => Hexanoyl-[acp]. Hexanoyl-[acp] + NADP+ <=> trans-Hex-2-enoyl-[acp] + NADPH + H+ (R04956, EC 2.3.1.85, 1.3.1.-). Catalysed by fatty acid synthase, animal type: 115874547, 115876592, 115876924, 115876927, 115876930, 115876931, FASN1, 115886869, 115887549, 115887569; mitochondrial enoyl-[acyl-carrier protein] reductase / trans-2-enoyl-CoA reductase: 115878570.
Step 9: Hexanoyl-[acp] + Malonyl-[acyl-carrier protein] => 3-Oxooctanoyl-[acp]. Hexanoyl-[acp] + Malonyl-[acyl-carrier protein] <=> 3-Oxooctanoyl-[acp] + CO2 + Acyl-carrier protein (R04957, EC 2.3.1.179, 2.3.1.85). Catalysed by fatty acid synthase, animal type: 115874547, 115876592, 115876924, 115876927, 115876930, 115876931, FASN1, 115886869, 115887549, 115887569; 3-oxoacyl-[acyl-carrier-protein] synthase II: 115877445.
Step 10: 3-Oxooctanoyl-[acp] => (3R)-3-Hydroxyoctanoyl-[acyl-carrier protein]. (3R)-3-Hydroxyoctanoyl-[acyl-carrier protein] + NADP+ <=> 3-Oxooctanoyl-[acp] + NADPH + H+ (R04536, EC 2.3.1.85). Catalysed by fatty acid synthase, animal type: 115874547, 115876592, 115876924, 115876927, 115876930, 115876931, FASN1, 115886869, 115887549, 115887569.
Step 11: (3R)-3-Hydroxyoctanoyl-[acyl-carrier protein] => trans-Oct-2-enoyl-[acp]. (3R)-3-Hydroxyoctanoyl-[acyl-carrier protein] <=> trans-Oct-2-enoyl-[acp] + H2O (R04537, EC 2.3.1.85, 4.2.1.-). Catalysed by fatty acid synthase, animal type: 115874547, 115876592, 115876924, 115876927, 115876930, 115876931, FASN1, 115886869, 115887549, 115887569; 3-hydroxyacyl-thioester dehydratase, animal type: 115881552.
Step 12: trans-Oct-2-enoyl-[acp] => Octanoyl-[acp]. Octanoyl-[acp] + NADP+ <=> trans-Oct-2-enoyl-[acp] + NADPH + H+ (R04959, EC 2.3.1.85, 1.3.1.-). Catalysed by fatty acid synthase, animal type: 115874547, 115876592, 115876924, 115876927, 115876930, 115876931, FASN1, 115886869, 115887549, 115887569; mitochondrial enoyl-[acyl-carrier protein] reductase / trans-2-enoyl-CoA reductase: 115878570.
Step 13: Octanoyl-[acp] + Malonyl-[acyl-carrier protein] => 3-Oxodecanoyl-[acp]. Octanoyl-[acp] + Malonyl-[acyl-carrier protein] <=> 3-Oxodecanoyl-[acp] + CO2 + Acyl-carrier protein (R04960, EC 2.3.1.179, 2.3.1.85). Catalysed by fatty acid synthase, animal type: 115874547, 115876592, 115876924, 115876927, 115876930, 115876931, FASN1, 115886869, 115887549, 115887569; 3-oxoacyl-[acyl-carrier-protein] synthase II: 115877445.
Step 14: 3-Oxodecanoyl-[acp] => (3R)-3-Hydroxydecanoyl-[acyl-carrier protein]. (3R)-3-Hydroxydecanoyl-[acyl-carrier protein] + NADP+ <=> 3-Oxodecanoyl-[acp] + NADPH (R04534, EC 2.3.1.85). Catalysed by fatty acid synthase, animal type: 115874547, 115876592, 115876924, 115876927, 115876930, 115876931, FASN1, 115886869, 115887549, 115887569.
Step 15: (3R)-3-Hydroxydecanoyl-[acyl-carrier protein] => trans-Dec-2-enoyl-[acp]. (3R)-3-Hydroxydecanoyl-[acyl-carrier protein] <=> trans-Dec-2-enoyl-[acp] + H2O (R04535, EC 2.3.1.85, 4.2.1.-). Catalysed by fatty acid synthase, animal type: 115874547, 115876592, 115876924, 115876927, 115876930, 115876931, FASN1, 115886869, 115887549, 115887569; 3-hydroxyacyl-thioester dehydratase, animal type: 115881552.
Step 16: trans-Dec-2-enoyl-[acp] => Decanoyl-[acp]. Decanoyl-[acp] + NADP+ <=> trans-Dec-2-enoyl-[acp] + NADPH + H+ (R04962, EC 2.3.1.85, 1.3.1.-). Catalysed by fatty acid synthase, animal type: 115874547, 115876592, 115876924, 115876927, 115876930, 115876931, FASN1, 115886869, 115887549, 115887569; mitochondrial enoyl-[acyl-carrier protein] reductase / trans-2-enoyl-CoA reductase: 115878570.
Step 17: Decanoyl-[acp] + Malonyl-[acyl-carrier protein] => 3-Oxododecanoyl-[acp]. Decanoyl-[acp] + Malonyl-[acyl-carrier protein] <=> 3-Oxododecanoyl-[acp] + CO2 + Acyl-carrier protein (R04963, EC 2.3.1.179, 2.3.1.85). Catalysed by fatty acid synthase, animal type: 115874547, 115876592, 115876924, 115876927, 115876930, 115876931, FASN1, 115886869, 115887549, 115887569; 3-oxoacyl-[acyl-carrier-protein] synthase II: 115877445.
Step 18: 3-Oxododecanoyl-[acp] => (3R)-3-Hydroxydodecanoyl-[acyl-carrier protein]. (3R)-3-Hydroxydodecanoyl-[acyl-carrier protein] + NADP+ <=> 3-Oxododecanoyl-[acp] + NADPH + H+ (R04964, EC 2.3.1.85). Catalysed by fatty acid synthase, animal type: 115874547, 115876592, 115876924, 115876927, 115876930, 115876931, FASN1, 115886869, 115887549, 115887569.
Step 19: (3R)-3-Hydroxydodecanoyl-[acyl-carrier protein] => trans-Dodec-2-enoyl-[acp]. (3R)-3-Hydroxydodecanoyl-[acyl-carrier protein] <=> trans-Dodec-2-enoyl-[acp] + H2O (R04965, EC 2.3.1.85, 4.2.1.-). Catalysed by fatty acid synthase, animal type: 115874547, 115876592, 115876924, 115876927, 115876930, 115876931, FASN1, 115886869, 115887549, 115887569; 3-hydroxyacyl-thioester dehydratase, animal type: 115881552.
Step 20: trans-Dodec-2-enoyl-[acp] => Dodecanoyl-[acyl-carrier protein]. Dodecanoyl-[acyl-carrier protein] + NADP+ <=> trans-Dodec-2-enoyl-[acp] + NADPH + H+ (R04725, EC 2.3.1.85, 1.3.1.-). Catalysed by fatty acid synthase, animal type: 115874547, 115876592, 115876924, 115876927, 115876930, 115876931, FASN1, 115886869, 115887549, 115887569; mitochondrial enoyl-[acyl-carrier protein] reductase / trans-2-enoyl-CoA reductase: 115878570.
Step 21: Dodecanoyl-[acyl-carrier protein] + Malonyl-[acyl-carrier protein] => 3-Oxotetradecanoyl-[acp]. Dodecanoyl-[acyl-carrier protein] + Malonyl-[acyl-carrier protein] <=> 3-Oxotetradecanoyl-[acp] + CO2 + Acyl-carrier protein (R04726, EC 2.3.1.179, 2.3.1.85). Catalysed by fatty acid synthase, animal type: 115874547, 115876592, 115876924, 115876927, 115876930, 115876931, FASN1, 115886869, 115887549, 115887569; 3-oxoacyl-[acyl-carrier-protein] synthase II: 115877445.
Step 22: 3-Oxotetradecanoyl-[acp] => (3R)-3-Hydroxytetradecanoyl-[acyl-carrier protein]. (3R)-3-Hydroxytetradecanoyl-[acyl-carrier protein] + NADP+ <=> 3-Oxotetradecanoyl-[acp] + NADPH + H+ (R04566, EC 2.3.1.85). Catalysed by fatty acid synthase, animal type: 115874547, 115876592, 115876924, 115876927, 115876930, 115876931, FASN1, 115886869, 115887549, 115887569.
Step 23: (3R)-3-Hydroxytetradecanoyl-[acyl-carrier protein] => trans-Tetradec-2-enoyl-[acp]. (3R)-3-Hydroxytetradecanoyl-[acyl-carrier protein] <=> trans-Tetradec-2-enoyl-[acp] + H2O (R04568, EC 2.3.1.85, 4.2.1.-). Catalysed by fatty acid synthase, animal type: 115874547, 115876592, 115876924, 115876927, 115876930, 115876931, FASN1, 115886869, 115887549, 115887569; 3-hydroxyacyl-thioester dehydratase, animal type: 115881552.
Step 24: trans-Tetradec-2-enoyl-[acp] => Tetradecanoyl-[acp]. Tetradecanoyl-[acp] + NADP+ <=> trans-Tetradec-2-enoyl-[acp] + NADPH + H+ (R04967, EC 2.3.1.85, 1.3.1.-). Catalysed by fatty acid synthase, animal type: 115874547, 115876592, 115876924, 115876927, 115876930, 115876931, FASN1, 115886869, 115887549, 115887569; mitochondrial enoyl-[acyl-carrier protein] reductase / trans-2-enoyl-CoA reductase: 115878570.
Step 25: Tetradecanoyl-[acp] + Malonyl-[acyl-carrier protein] => 3-Oxohexadecanoyl-[acp]. Tetradecanoyl-[acp] + Malonyl-[acyl-carrier protein] <=> 3-Oxohexadecanoyl-[acp] + CO2 + Acyl-carrier protein (R04968, EC 2.3.1.179, 2.3.1.85). Catalysed by fatty acid synthase, animal type: 115874547, 115876592, 115876924, 115876927, 115876930, 115876931, FASN1, 115886869, 115887549, 115887569; 3-oxoacyl-[acyl-carrier-protein] synthase II: 115877445.
Step 26: 3-Oxohexadecanoyl-[acp] => (3R)-3-Hydroxypalmitoyl-[acyl-carrier protein]. (3R)-3-Hydroxypalmitoyl-[acyl-carrier protein] + NADP+ <=> 3-Oxohexadecanoyl-[acp] + NADPH + H+ (R04543, EC 2.3.1.85). Catalysed by fatty acid synthase, animal type: 115874547, 115876592, 115876924, 115876927, 115876930, 115876931, FASN1, 115886869, 115887549, 115887569.
Step 27: (3R)-3-Hydroxypalmitoyl-[acyl-carrier protein] => trans-Hexadec-2-enoyl-[acp]. (3R)-3-Hydroxypalmitoyl-[acyl-carrier protein] <=> trans-Hexadec-2-enoyl-[acp] + H2O (R04544, EC 2.3.1.85, 4.2.1.-). Catalysed by fatty acid synthase, animal type: 115874547, 115876592, 115876924, 115876927, 115876930, 115876931, FASN1, 115886869, 115887549, 115887569; 3-hydroxyacyl-thioester dehydratase, animal type: 115881552.
Step 28: trans-Hexadec-2-enoyl-[acp] => Hexadecanoyl-[acp]. Hexadecanoyl-[acp] + NADP+ <=> trans-Hexadec-2-enoyl-[acp] + NADPH + H+ (R04970, EC 2.3.1.85, 1.3.1.-). Catalysed by fatty acid synthase, animal type: 115874547, 115876592, 115876924, 115876927, 115876930, 115876931, FASN1, 115886869, 115887549, 115887569; mitochondrial enoyl-[acyl-carrier protein] reductase / trans-2-enoyl-CoA reductase: 115878570.

## beta-Oxidation (module M00087, complete in this genome)
Step 1: Palmitoyl-CoA => trans-Hexadec-2-enoyl-CoA. Palmitoyl-CoA + FAD <=> trans-Hexadec-2-enoyl-CoA + FADH2 (R01279, EC 1.3.3.6, 1.3.8.7, 1.3.8.9). Catalysed by acyl-CoA oxidase: ACOX1 (115876663), 115885617, 115887423, 115887948; acyl-CoA dehydrogenase: Mcad (115885200); very long chain acyl-CoA dehydrogenase: Acadvl (115876810).
Step 2: trans-Hexadec-2-enoyl-CoA <=> (S)-3-Hydroxyhexadecanoyl-CoA. (S)-3-Hydroxyhexadecanoyl-CoA <=> trans-Hexadec-2-enoyl-CoA + H2O (R04738, EC 4.2.1.17). Catalysed by enoyl-CoA hydratase: Echs1 (115880986); enoyl-CoA hydratase / long-chain 3-hydroxyacyl-CoA dehydrogenase: Mtpalpha (115878734).
Step 3: (S)-3-Hydroxyhexadecanoyl-CoA <=> 3-Oxopalmitoyl-CoA. (S)-3-Hydroxyhexadecanoyl-CoA + NAD+ <=> 3-Oxopalmitoyl-CoA + NADH + H+ (R04737, EC 1.1.1.211, 1.1.1.35). Catalysed by 3-hydroxyacyl-CoA dehydrogenase: 115881035; enoyl-CoA hydratase / long-chain 3-hydroxyacyl-CoA dehydrogenase: Mtpalpha.
Step 4: 3-Oxopalmitoyl-CoA <=> Tetradecanoyl-CoA + Acetyl-CoA. Tetradecanoyl-CoA + Acetyl-CoA <=> CoA + 3-Oxopalmitoyl-CoA (R03991, EC 2.3.1.16). Catalysed by acetyl-CoA acyltransferase 2: 115881821, 115888029; acetyl-CoA acyltransferase: Mtpbeta (115885313).
Step 5: Tetradecanoyl-CoA => trans-Tetradec-2-enoyl-CoA. Tetradecanoyl-CoA + FAD <=> trans-Tetradec-2-enoyl-CoA + FADH2 (R03990, EC 1.3.3.6, 1.3.8.7, 1.3.8.9). Catalysed by acyl-CoA oxidase: ACOX1, 115885617, 115887423, 115887948; acyl-CoA dehydrogenase: Mcad; very long chain acyl-CoA dehydrogenase: Acadvl.
Step 6: trans-Tetradec-2-enoyl-CoA <=> (S)-3-Hydroxytetradecanoyl-CoA. (S)-3-Hydroxytetradecanoyl-CoA <=> trans-Tetradec-2-enoyl-CoA + H2O (R04740, EC 4.2.1.17). Catalysed by enoyl-CoA hydratase: Echs1; enoyl-CoA hydratase / long-chain 3-hydroxyacyl-CoA dehydrogenase: Mtpalpha.
Step 7: (S)-3-Hydroxytetradecanoyl-CoA <=> 3-Oxotetradecanoyl-CoA. (S)-3-Hydroxytetradecanoyl-CoA + NAD+ <=> 3-Oxotetradecanoyl-CoA + NADH (R04739, EC 1.1.1.211, 1.1.1.35). Catalysed by 3-hydroxyacyl-CoA dehydrogenase: 115881035; enoyl-CoA hydratase / long-chain 3-hydroxyacyl-CoA dehydrogenase: Mtpalpha.
Step 8: 3-Oxotetradecanoyl-CoA <=> Lauroyl-CoA + Acetyl-CoA. Lauroyl-CoA + Acetyl-CoA <=> CoA + 3-Oxotetradecanoyl-CoA (R03858, EC 2.3.1.16). Catalysed by acetyl-CoA acyltransferase 2: 115881821, 115888029; acetyl-CoA acyltransferase: Mtpbeta.
Step 9: Lauroyl-CoA => 2-trans-Dodecenoyl-CoA. Lauroyl-CoA + FAD <=> 2-trans-Dodecenoyl-CoA + FADH2 (R03857, EC 1.3.3.6, 1.3.8.7). Catalysed by acyl-CoA oxidase: ACOX1, 115885617, 115887423, 115887948; acyl-CoA dehydrogenase: Mcad.
Step 10: 2-trans-Dodecenoyl-CoA <=> (S)-3-Hydroxydodecanoyl-CoA. (S)-3-Hydroxydodecanoyl-CoA <=> 2-trans-Dodecenoyl-CoA + H2O (R04170, EC 4.2.1.17). Catalysed by enoyl-CoA hydratase: Echs1; enoyl-CoA hydratase / long-chain 3-hydroxyacyl-CoA dehydrogenase: Mtpalpha.
Step 11: (S)-3-Hydroxydodecanoyl-CoA <=> 3-Oxododecanoyl-CoA. (S)-3-Hydroxydodecanoyl-CoA + NAD+ <=> 3-Oxododecanoyl-CoA + NADH + H+ (R04741, EC 1.1.1.211, 1.1.1.35). Catalysed by 3-hydroxyacyl-CoA dehydrogenase: 115881035; enoyl-CoA hydratase / long-chain 3-hydroxyacyl-CoA dehydrogenase: Mtpalpha.
Step 12: 3-Oxododecanoyl-CoA <=> Decanoyl-CoA + Acetyl-CoA. Decanoyl-CoA + Acetyl-CoA <=> CoA + 3-Oxododecanoyl-CoA (R04742, EC 2.3.1.16). Catalysed by acetyl-CoA acyltransferase 2: 115881821, 115888029; acetyl-CoA acyltransferase: Mtpbeta.
Step 13: Decanoyl-CoA => trans-Dec-2-enoyl-CoA. Decanoyl-CoA + FAD <=> trans-Dec-2-enoyl-CoA + FADH2 (R04754, EC 1.3.3.6, 1.3.8.7). Catalysed by acyl-CoA oxidase: ACOX1, 115885617, 115887423, 115887948; acyl-CoA dehydrogenase: Mcad.
Step 14: trans-Dec-2-enoyl-CoA <=> (S)-Hydroxydecanoyl-CoA. (S)-Hydroxydecanoyl-CoA <=> trans-Dec-2-enoyl-CoA + H2O (R04744, EC 4.2.1.17). Catalysed by enoyl-CoA hydratase: Echs1; enoyl-CoA hydratase / long-chain 3-hydroxyacyl-CoA dehydrogenase: Mtpalpha.
Step 15: (S)-Hydroxydecanoyl-CoA <=> 3-Oxodecanoyl-CoA. (S)-Hydroxydecanoyl-CoA + NAD+ <=> 3-Oxodecanoyl-CoA + NADH + H+ (R04743, EC 1.1.1.211, 1.1.1.35). Catalysed by 3-hydroxyacyl-CoA dehydrogenase: 115881035; enoyl-CoA hydratase / long-chain 3-hydroxyacyl-CoA dehydrogenase: Mtpalpha.
Step 16: 3-Oxodecanoyl-CoA <=> Octanoyl-CoA + Acetyl-CoA. Octanoyl-CoA + Acetyl-CoA <=> CoA + 3-Oxodecanoyl-CoA (R03778, EC 2.3.1.16). Catalysed by acetyl-CoA acyltransferase 2: 115881821, 115888029; acetyl-CoA acyltransferase: Mtpbeta.
Step 17: Octanoyl-CoA => trans-Oct-2-enoyl-CoA. Octanoyl-CoA + FAD <=> trans-Oct-2-enoyl-CoA + FADH2 (R03777, EC 1.3.3.6, 1.3.8.7). Catalysed by acyl-CoA oxidase: ACOX1, 115885617, 115887423, 115887948; acyl-CoA dehydrogenase: Mcad.
Step 18: trans-Oct-2-enoyl-CoA <=> (S)-3-Hydroxyoctanoyl-CoA. (S)-3-Hydroxyoctanoyl-CoA <=> trans-Oct-2-enoyl-CoA + H2O (R04746, EC 4.2.1.17). Catalysed by enoyl-CoA hydratase: Echs1; enoyl-CoA hydratase / long-chain 3-hydroxyacyl-CoA dehydrogenase: Mtpalpha.
Step 19: (S)-3-Hydroxyoctanoyl-CoA <=> 3-Oxooctanoyl-CoA. (S)-3-Hydroxyoctanoyl-CoA + NAD+ <=> 3-Oxooctanoyl-CoA + NADH + H+ (R04745, EC 1.1.1.211, 1.1.1.35). Catalysed by 3-hydroxyacyl-CoA dehydrogenase: 115881035; enoyl-CoA hydratase / long-chain 3-hydroxyacyl-CoA dehydrogenase: Mtpalpha.
Step 20: 3-Oxooctanoyl-CoA <=> Hexanoyl-CoA + Acetyl-CoA. Hexanoyl-CoA + Acetyl-CoA <=> CoA + 3-Oxooctanoyl-CoA (R04747, EC 2.3.1.16). Catalysed by acetyl-CoA acyltransferase 2: 115881821, 115888029; acetyl-CoA acyltransferase: Mtpbeta.
Step 21: Hexanoyl-CoA => trans-Hex-2-enoyl-CoA. Hexanoyl-CoA + FAD <=> trans-Hex-2-enoyl-CoA + FADH2 (R04751, EC 1.3.3.6, 1.3.8.1, 1.3.8.5, 1.3.8.7). Catalysed by acyl-CoA oxidase: ACOX1, 115885617, 115887423, 115887948; butyryl-CoA dehydrogenase: 115888773, 115888834, Arc42 (115891802); acyl-CoA dehydrogenase: Mcad; short-chain 2-methylacyl-CoA dehydrogenase: 115888800.
Step 22: trans-Hex-2-enoyl-CoA <=> (S)-Hydroxyhexanoyl-CoA. (S)-Hydroxyhexanoyl-CoA <=> trans-Hex-2-enoyl-CoA + H2O (R04749, EC 4.2.1.17). Catalysed by enoyl-CoA hydratase: Echs1; enoyl-CoA hydratase / long-chain 3-hydroxyacyl-CoA dehydrogenase: Mtpalpha.
Step 23: (S)-Hydroxyhexanoyl-CoA <=> 3-Oxohexanoyl-CoA. (S)-Hydroxyhexanoyl-CoA + NAD+ <=> 3-Oxohexanoyl-CoA + NADH + H+ (R04748, EC 1.1.1.211, 1.1.1.35). Catalysed by 3-hydroxyacyl-CoA dehydrogenase: 115881035; enoyl-CoA hydratase / long-chain 3-hydroxyacyl-CoA dehydrogenase: Mtpalpha.
Step 24: 3-Oxohexanoyl-CoA <=> Butanoyl-CoA + Acetyl-CoA. Acetyl-CoA + Butanoyl-CoA <=> CoA + 3-Oxohexanoyl-CoA (R01177, EC 2.3.1.16, 2.3.1.9). Catalysed by acetyl-CoA C-acetyltransferase: Acat2 (115876785), Acat1 (115891579); acetyl-CoA acyltransferase 2: 115881821, 115888029; acetyl-CoA acyltransferase: Mtpbeta.
Step 25: Butanoyl-CoA <=> Crotonoyl-CoA. Butanoyl-CoA + FAD <=> FADH2 + Crotonoyl-CoA (R01175, EC 1.3.3.6, 1.3.8.1, 1.3.8.7). Catalysed by acyl-CoA oxidase: ACOX1, 115885617, 115887423, 115887948; butyryl-CoA dehydrogenase: 115888773, 115888834, Arc42; acyl-CoA dehydrogenase: Mcad; short-chain 2-methylacyl-CoA dehydrogenase: 115888800.
Step 26: Crotonoyl-CoA <=> (S)-3-Hydroxybutanoyl-CoA. (S)-3-Hydroxybutanoyl-CoA <=> Crotonoyl-CoA + H2O (R03026, EC 4.2.1.17). Catalysed by enoyl-CoA hydratase: Echs1; enoyl-CoA hydratase / long-chain 3-hydroxyacyl-CoA dehydrogenase: Mtpalpha.
Step 27: (S)-3-Hydroxybutanoyl-CoA <=> Acetoacetyl-CoA. (S)-3-Hydroxybutanoyl-CoA + NAD+ <=> Acetoacetyl-CoA + NADH + H+ (R01975, EC 1.1.1.35). Catalysed by 3-hydroxyacyl-CoA dehydrogenase: 115881035.
Step 28: Acetoacetyl-CoA <=> Acetyl-CoA. 2 Acetyl-CoA <=> CoA + Acetoacetyl-CoA (R00238, EC 2.3.1.16, 2.3.1.9). Catalysed by acetyl-CoA C-acetyltransferase: Acat2, Acat1; acetyl-CoA acyltransferase 2: 115881821, 115888029; acetyl-CoA acyltransferase: Mtpbeta.

## Fatty acid elongation in mitochondria (module M00085, complete in this genome)
Step 1: Acyl-CoA + Acetyl-CoA => 3-Oxoacyl-CoA. Acyl-CoA + Acetyl-CoA <=> CoA + 3-Oxoacyl-CoA (R00391, EC 2.3.1.16). Catalysed by acetyl-CoA acyltransferase 2: 115881821, 115888029; acetyl-CoA acyltransferase: Mtpbeta.
Step 2: 3-Oxoacyl-CoA => (3S)-3-Hydroxyacyl-CoA. (3S)-3-Hydroxyacyl-CoA + NAD+ <=> 3-Oxoacyl-CoA + NADH + H+ (R01778, EC 1.1.1.211, 1.1.1.35). Catalysed by 3-hydroxyacyl-CoA dehydrogenase: 115881035; enoyl-CoA hydratase / long-chain 3-hydroxyacyl-CoA dehydrogenase: Mtpalpha.
Step 3: (3S)-3-Hydroxyacyl-CoA => trans-2,3-Dehydroacyl-CoA. (3S)-3-Hydroxyacyl-CoA <=> trans-2,3-Dehydroacyl-CoA + H2O (R02685, EC 4.2.1.17). Catalysed by enoyl-CoA hydratase: Echs1; enoyl-CoA hydratase / long-chain 3-hydroxyacyl-CoA dehydrogenase: Mtpalpha.
Step 4: trans-2,3-Dehydroacyl-CoA => Acyl-CoA. Acyl-CoA + NADP+ <=> trans-2,3-Dehydroacyl-CoA + NADPH + H+ (R07162, EC 1.3.1.38). Catalysed by mitochondrial enoyl-[acyl-carrier protein] reductase / trans-2-enoyl-CoA reductase: 115878570.
Step 5: From the substrate of step 1: Butanoyl-CoA + Acetyl-CoA <=> 3-Oxohexanoyl-CoA. Reaction R01177 (Acat2, Acat1, 115881821, 115888029, Mtpbeta), as in step 24 of module M00087.
Step 6: 3-Oxohexanoyl-CoA <=> (S)-Hydroxyhexanoyl-CoA. Reaction R04748 (115881035, Mtpalpha), as in step 23 of module M00087.
Step 7: (S)-Hydroxyhexanoyl-CoA <=> trans-Hex-2-enoyl-CoA. Reaction R04749 (Echs1, Mtpalpha), as in step 22 of module M00087.
Step 8: trans-Hex-2-enoyl-CoA => Hexanoyl-CoA. trans-Hex-2-enoyl-CoA + NADPH + H+ <=> Hexanoyl-CoA + NADP+ (R06985, EC 1.3.1.38). Catalysed by mitochondrial enoyl-[acyl-carrier protein] reductase / trans-2-enoyl-CoA reductase: 115878570.
Step 9: Hexanoyl-CoA + Acetyl-CoA <=> 3-Oxooctanoyl-CoA. Reaction R04747 (115881821, 115888029, Mtpbeta), as in step 20 of module M00087.
Step 10: 3-Oxooctanoyl-CoA <=> (S)-3-Hydroxyoctanoyl-CoA. Reaction R04745 (115881035, Mtpalpha), as in step 19 of module M00087.
Step 11: (S)-3-Hydroxyoctanoyl-CoA <=> trans-Oct-2-enoyl-CoA. Reaction R04746 (Echs1, Mtpalpha), as in step 18 of module M00087.
Step 12: trans-Oct-2-enoyl-CoA => Octanoyl-CoA. Octanoyl-CoA + NADP+ <=> trans-Oct-2-enoyl-CoA + NADPH + H+ (R03776, EC 1.3.1.38). Catalysed by mitochondrial enoyl-[acyl-carrier protein] reductase / trans-2-enoyl-CoA reductase: 115878570.
Step 13: Octanoyl-CoA + Acetyl-CoA <=> 3-Oxodecanoyl-CoA. Reaction R03778 (115881821, 115888029, Mtpbeta), as in step 16 of module M00087.
Step 14: 3-Oxodecanoyl-CoA <=> (S)-Hydroxydecanoyl-CoA. Reaction R04743 (115881035, Mtpalpha), as in step 15 of module M00087.
Step 15: (S)-Hydroxydecanoyl-CoA <=> trans-Dec-2-enoyl-CoA. Reaction R04744 (Echs1, Mtpalpha), as in step 14 of module M00087.
Step 16: trans-Dec-2-enoyl-CoA => Decanoyl-CoA. Decanoyl-CoA + NADP+ <=> trans-Dec-2-enoyl-CoA + NADPH + H+ (R04753, EC 1.3.1.38). Catalysed by mitochondrial enoyl-[acyl-carrier protein] reductase / trans-2-enoyl-CoA reductase: 115878570.
Step 17: Decanoyl-CoA + Acetyl-CoA <=> 3-Oxododecanoyl-CoA. Reaction R04742 (115881821, 115888029, Mtpbeta), as in step 12 of module M00087.
Step 18: 3-Oxododecanoyl-CoA <=> (S)-3-Hydroxydodecanoyl-CoA. Reaction R04741 (115881035, Mtpalpha), as in step 11 of module M00087.
Step 19: (S)-3-Hydroxydodecanoyl-CoA <=> 2-trans-Dodecenoyl-CoA. Reaction R04170 (Echs1, Mtpalpha), as in step 10 of module M00087.
Step 20: 2-trans-Dodecenoyl-CoA => Lauroyl-CoA. Lauroyl-CoA + NADP+ <=> 2-trans-Dodecenoyl-CoA + NADPH + H+ (R03856, EC 1.3.1.38). Catalysed by mitochondrial enoyl-[acyl-carrier protein] reductase / trans-2-enoyl-CoA reductase: 115878570.
Step 21: Lauroyl-CoA + Acetyl-CoA <=> 3-Oxotetradecanoyl-CoA. Reaction R03858 (115881821, 115888029, Mtpbeta), as in step 8 of module M00087.
Step 22: 3-Oxotetradecanoyl-CoA <=> (S)-3-Hydroxytetradecanoyl-CoA. Reaction R04739 (115881035, Mtpalpha), as in step 7 of module M00087.
Step 23: (S)-3-Hydroxytetradecanoyl-CoA <=> trans-Tetradec-2-enoyl-CoA. Reaction R04740 (Echs1, Mtpalpha), as in step 6 of module M00087.
Step 24: trans-Tetradec-2-enoyl-CoA => Tetradecanoyl-CoA. Tetradecanoyl-CoA + NADP+ <=> trans-Tetradec-2-enoyl-CoA + NADPH + H+ (R03989, EC 1.3.1.38). Catalysed by mitochondrial enoyl-[acyl-carrier protein] reductase / trans-2-enoyl-CoA reductase: 115878570.
Step 25: Tetradecanoyl-CoA + Acetyl-CoA <=> 3-Oxopalmitoyl-CoA. Reaction R03991 (115881821, 115888029, Mtpbeta), as in step 4 of module M00087.
Step 26: 3-Oxopalmitoyl-CoA <=> (S)-3-Hydroxyhexadecanoyl-CoA. Reaction R04737 (115881035, Mtpalpha), as in step 3 of module M00087.
Step 27: (S)-3-Hydroxyhexadecanoyl-CoA <=> trans-Hexadec-2-enoyl-CoA. Reaction R04738 (Echs1, Mtpalpha), as in step 2 of module M00087.
Step 28: trans-Hexadec-2-enoyl-CoA => Palmitoyl-CoA. Palmitoyl-CoA + NADP+ <=> trans-Hexadec-2-enoyl-CoA + NADPH + H+ (R01278, EC 1.3.1.38). Catalysed by mitochondrial enoyl-[acyl-carrier protein] reductase / trans-2-enoyl-CoA reductase: 115878570.

## beta-Oxidation, peroxisome, VLCFA (module M00861, complete in this genome)
Step 1: (6Z,9Z,12Z,15Z,18Z,21Z)-Tetracosahexaenoyl-CoA => (2E,6Z,9Z,12Z,15Z,18Z,21Z)-Tetracosaheptaenoyl-CoA. (6Z,9Z,12Z,15Z,18Z,21Z)-Tetracosahexaenoyl-CoA + Oxygen <=> (2E,6Z,9Z,12Z,15Z,18Z,21Z)-Tetracosaheptaenoyl-CoA + Hydrogen peroxide (R07934, EC 1.3.3.6). Catalysed by acyl-CoA oxidase: ACOX1, 115885617, 115887423, 115887948.
Step 2: (2E,6Z,9Z,12Z,15Z,18Z,21Z)-Tetracosaheptaenoyl-CoA => (3R,6Z,9Z,12Z,15Z,18Z,21Z)-3-Hydroxytetracosahexaenoyl-CoA. (3R,6Z,9Z,12Z,15Z,18Z,21Z)-3-Hydroxytetracosahexaenoyl-CoA <=> (2E,6Z,9Z,12Z,15Z,18Z,21Z)-Tetracosaheptaenoyl-CoA + H2O (R07935, EC 4.2.1.119). Catalysed by (3R)-3-hydroxyacyl-CoA dehydrogenase / 3a,7a,12a-trihydroxy-5b-cholest-24-enoyl-CoA hydratase / enoyl-CoA hydratase 2: 115888404.
Step 3: (3R,6Z,9Z,12Z,15Z,18Z,21Z)-3-Hydroxytetracosahexaenoyl-CoA => (6Z,9Z,12Z,15Z,18Z,21Z)-3-Oxotetracosahexaenoyl-CoA. (3R,6Z,9Z,12Z,15Z,18Z,21Z)-3-Hydroxytetracosahexaenoyl-CoA + NAD+ <=> (6Z,9Z,12Z,15Z,18Z,21Z)-3-Oxotetracosahexaenoyl-CoA + NADH + H+ (R07936, EC 1.1.1.-). Catalysed by (3R)-3-hydroxyacyl-CoA dehydrogenase / 3a,7a,12a-trihydroxy-5b-cholest-24-enoyl-CoA hydratase / enoyl-CoA hydratase 2: 115888404.
Step 4: (6Z,9Z,12Z,15Z,18Z,21Z)-3-Oxotetracosahexaenoyl-CoA => (4Z,7Z,10Z,13Z,16Z,19Z)-Docosahexaenoyl-CoA. (4Z,7Z,10Z,13Z,16Z,19Z)-Docosahexaenoyl-CoA + Acetyl-CoA <=> CoA + (6Z,9Z,12Z,15Z,18Z,21Z)-3-Oxotetracosahexaenoyl-CoA (R07937, EC 2.3.1.176). Catalysed by sterol carrier protein 2: ScpX (115884606).
Step 5: New starting compound: (6Z,9Z,12Z,15Z,18Z)-Tetracosapentaenoyl-CoA => (2E,6Z,9Z,12Z,15Z,18Z)-Tetracosahexaenoyl-CoA. (6Z,9Z,12Z,15Z,18Z)-Tetracosapentaenoyl-CoA + Oxygen <=> (2E,6Z,9Z,12Z,15Z,18Z)-Tetracosahexaenoyl-CoA + Hydrogen peroxide (R07950, EC 1.3.3.6). Catalysed by acyl-CoA oxidase: ACOX1, 115885617, 115887423, 115887948.
Step 6: (2E,6Z,9Z,12Z,15Z,18Z)-Tetracosahexaenoyl-CoA => (3R,6Z,9Z,12Z,15Z,18Z)-3-Hydroxytetracosapentaenoyl-CoA. (3R,6Z,9Z,12Z,15Z,18Z)-3-Hydroxytetracosapentaenoyl-CoA <=> (2E,6Z,9Z,12Z,15Z,18Z)-Tetracosahexaenoyl-CoA + H2O (R07951, EC 4.2.1.119). Catalysed by (3R)-3-hydroxyacyl-CoA dehydrogenase / 3a,7a,12a-trihydroxy-5b-cholest-24-enoyl-CoA hydratase / enoyl-CoA hydratase 2: 115888404.
Step 7: (3R,6Z,9Z,12Z,15Z,18Z)-3-Hydroxytetracosapentaenoyl-CoA => (6Z,9Z,12Z,15Z,18Z)-3-Oxotetracosapentaenoyl-CoA. (3R,6Z,9Z,12Z,15Z,18Z)-3-Hydroxytetracosapentaenoyl-CoA + NAD+ <=> (6Z,9Z,12Z,15Z,18Z)-3-Oxotetracosapentaenoyl-CoA + NADH + H+ (R07952, EC 1.1.1.-). Catalysed by (3R)-3-hydroxyacyl-CoA dehydrogenase / 3a,7a,12a-trihydroxy-5b-cholest-24-enoyl-CoA hydratase / enoyl-CoA hydratase 2: 115888404.
Step 8: (6Z,9Z,12Z,15Z,18Z)-3-Oxotetracosapentaenoyl-CoA => (4Z,7Z,10Z,13Z,16Z)-Docosapentaenoyl-CoA. (4Z,7Z,10Z,13Z,16Z)-Docosapentaenoyl-CoA + Acetyl-CoA <=> CoA + (6Z,9Z,12Z,15Z,18Z)-3-Oxotetracosapentaenoyl-CoA (R07953, EC 2.3.1.176). Catalysed by sterol carrier protein 2: ScpX.

## Fatty acid biosynthesis, initiation (module M00082, complete in this genome)
Step 1: Acetyl-CoA => Malonyl-CoA. ATP + Acetyl-CoA + HCO3- <=> ADP + Orthophosphate + Malonyl-CoA (R00742, EC 6.4.1.2). Catalysed by acetyl-CoA carboxylase / biotin carboxylase 1: 115890825.
Step 2: Malonyl-CoA => Malonyl-[acyl-carrier protein]. Malonyl-CoA + Acyl-carrier protein <=> CoA + Malonyl-[acyl-carrier protein] (R01626, EC 2.3.1.39, 2.3.1.85). Catalysed by [acyl-carrier-protein] S-malonyltransferase: beg (115880416); fatty acid synthase, animal type: 115874547, 115876592, 115876924, 115876927, 115876930, 115876931, FASN1, 115886869, 115887549, 115887569.
Step 3: From the substrate of step 1: Acetyl-CoA => Acetyl-[acyl-carrier protein]. Acetyl-CoA + Acyl-carrier protein <=> CoA + Acetyl-[acyl-carrier protein] (R01624, EC 2.3.1.85). Catalysed by fatty acid synthase, animal type: 115874547, 115876592, 115876924, 115876927, 115876930, 115876931, FASN1, 115886869, 115887549, 115887569.
Step 4: Acetyl-[acyl-carrier protein] + Malonyl-[acyl-carrier protein] => Acetoacetyl-[acp]. Reaction R04355 (115874547, 115876592, 115876924, 115876927, 115876930, 115876931, FASN1, 115886869, 115887549, 115887569, 115877445), as in step 1 of module M00083.

## Further reactions
Hexadecanoic acid => Palmitoyl-CoA. ATP + Hexadecanoic acid + CoA <=> AMP + Palmitoyl-CoA + Diphosphate (R01280, EC 6.2.1.3). Catalysed by long-chain-fatty-acid---CoA ligase: Acsl (115881285), 115883060; long-chain-fatty-acid---CoA ligase: 115876760.
Hexadecanoyl-[acp] => Hexadecanoic acid. Hexadecanoyl-[acp] + H2O <=> Acyl-carrier protein + Hexadecanoic acid (R01706, EC 2.3.1.85). Catalysed by fatty acid synthase, animal type: 115874547, 115876592, 115876924, 115876927, 115876930, 115876931, FASN1, 115886869, 115887549, 115887569.
Hexadecanoyl-[acp] => 3-Oxostearoyl-[acp]. Hexadecanoyl-[acp] + Malonyl-[acyl-carrier protein] <=> 3-Oxostearoyl-[acp] + Acyl-carrier protein + CO2 (R07762, EC 2.3.1.179, 2.3.1.199). Catalysed by 3-oxoacyl-[acyl-carrier-protein] synthase II: 115877445; elongation of very long chain fatty acids protein 6: Baldspot (115876312).
Palmitoyl-CoA => Hexadecanoic acid. Palmitoyl-CoA + H2O <=> CoA + Hexadecanoic acid (R01274, EC 3.1.2.22). Catalysed by palmitoyl-protein thioesterase: Ppt1 (115874719), Ppt2 (115877676).
Palmitoyl-CoA => 3-Oxostearoyl-CoA. Malonyl-CoA + Palmitoyl-CoA <=> 3-Oxostearoyl-CoA + CoA + CO2 (R07758, EC 2.3.1.199). Catalysed by elongation of very long chain fatty acids protein 6: Baldspot.
3-Oxostearoyl-CoA => 3-Hydroxyoctadecanoyl-CoA. 3-Oxostearoyl-CoA + NADPH + H+ <=> 3-Hydroxyoctadecanoyl-CoA + NADP+ (R07759, EC 1.1.1.330). Catalysed by 17beta-estradiol 17-dehydrogenase / very-long-chain 3-oxoacyl-CoA reductase: spidey (115882363).
3-Hydroxyoctadecanoyl-CoA => (2E)-Octadecenoyl-CoA. 3-Hydroxyoctadecanoyl-CoA <=> (2E)-Octadecenoyl-CoA + H2O (R07760, EC 4.2.1.134). Catalysed by very-long-chain (3R)-3-hydroxyacyl-CoA dehydratase: Hacd2 (115879443), Hacd1 (115889474).
(2E)-Octadecenoyl-CoA => Stearoyl-CoA. (2E)-Octadecenoyl-CoA + NADPH + H+ <=> Stearoyl-CoA + NADP+ (R07761, EC 1.3.1.93). Catalysed by very-long-chain enoyl-CoA reductase: Sc2 (115876726).
Links Stearoyl-CoA and Oleoyl-CoA. Stearoyl-CoA + 2 Ferrocytochrome b5 + Oxygen + 2 H+ <=> Oleoyl-CoA + 2 Ferricytochrome b5 + 2 H2O (R02222, EC 1.14.19.1). Catalysed by stearoyl-CoA desaturase (Delta-9 desaturase): 115875400, 115878461, 115878462, 115878858, 115882254, 115882267, 115891253, 115891277, 115891293.
L-Palmitoylcarnitine => Palmitoyl-CoA. Palmitoyl-CoA + L-Carnitine <=> CoA + L-Palmitoylcarnitine (R01923, EC 2.3.1.21). Catalysed by carnitine O-palmitoyltransferase 1, liver isoform: whd (115890070).
Malonate => Malonyl-CoA. ATP + Malonate + CoA <=> AMP + Diphosphate + Malonyl-CoA (R12300, EC 6.2.1.76, 6.2.1.-). Catalysed by malonyl-CoA/methylmalonyl-CoA synthetase: 115878322, 115878746.

## Other genes on the map
115876958: elongation of very long chain fatty acids protein 4-like [K10249; EC 2.3.1.199]
115885566: elongation of very long chain fatty acids protein-like [K10250; EC 2.3.1.199]
115885568: elongation of very long chain fatty acids protein AAEL008004-like [K10250; EC 2.3.1.199]
115886128: elongation of very long chain fatty acids protein AAEL008004-like [K10250; EC 2.3.1.199]
115883189: estradiol 17-beta-dehydrogenase 8 [K13370; EC 1.1.1.62, 1.1.1.239]

## Modules complete in this genome
beta-Oxidation, acyl-CoA synthesis (M00086)
Fatty acid elongation in endoplasmic reticulum (M00415)
Fatty acid biosynthesis, initiation (M00082)
Fatty acid biosynthesis, elongation (M00083)
Fatty acid elongation in mitochondria (M00085)
beta-Oxidation (M00087)
beta-Oxidation, peroxisome, VLCFA (M00861)
